Carnitine shuttle (cytosolic) in Homo sapiens
Subsystem of blankName (saracardoso/Metabolic_Models), a genome-scale metabolic model of Homo sapiens. It holds 56 reactions and 3 genes.

reaction | equation | compartment | EC | gene rule | PMID
MAR02591 | CoA + O-acetylcarnitine ⇌ acetyl-CoA + L-carnitine | cytosol | 2.3.1.21 | CPT1A or CPT1C or CPT1B | 14598172, 2351134, 6361812, 8132483
MAR00159 | butyryl-CoA + L-carnitine ⇌ CoA + O-butanoylcarnitine | cytosol | 2.3.1.21 | CPT1A or CPT1C or CPT1B | 12133002, 4475632, 5810070
MAR02594 | CoA + O-propanoylcarnitine ⇌ L-carnitine + propanoyl-CoA | cytosol | 2.3.1.21 | CPT1A or CPT1C or CPT1B | 12133002, 4475632, 5810070
MAR02602 | CoA + dodecanoylcarnitine ⇌ lauroyl-CoA + L-carnitine | cytosol | 2.3.1.21 | CPT1A or CPT1C or CPT1B | -
MAR02611 | (9E)-tetradecenoyl-CoA + L-carnitine ⇌ CoA + tetradecenoylcarnitine(5) | cytosol | 2.3.1.21 | CPT1A or CPT1C or CPT1B | -
MAR02614 | (7Z)-tetradecenoyl-CoA + L-carnitine → CoA + tetradecenoylcarnitine(7) | cytosol | 2.3.1.21 | CPT1A or CPT1C or CPT1B | - Closed in the default model.
MAR02620 | 5-tetradecenoyl-CoA + L-carnitine → CoA + tetradecenoylcarnitine(9) | cytosol | 2.3.1.21 | CPT1A or CPT1C or CPT1B | - Closed in the default model.
MAR02623 | CoA + pentadecanoylcarnitine ⇌ L-carnitine + pentadecanoyl-CoA | cytosol | 2.3.1.21 | CPT1A or CPT1C or CPT1B | -
MAR02626 | CoA + L-palmitoylcarnitine ⇌ L-carnitine + palmitoyl-CoA | cytosol | 2.3.1.21 | CPT1A or CPT1C or CPT1B | 1735445, 1988962, 2355017, 6361812, 7892212, 14517221, 9691089, 11790793, 14711372, 11356169, 9344464
MAR02633 | 7-hexadecenoyl-CoA + L-carnitine ⇌ CoA + hexadecenoylcarnitine(9) | cytosol | 2.3.1.21 | CPT1A or CPT1C or CPT1B | -
MAR02642 | CoA + heptadecanoylcarnitine ⇌ heptadecanoyl-CoA + L-carnitine | cytosol | 2.3.1.21 | CPT1A or CPT1C or CPT1B | -
MAR02648 | (10Z)-heptadecenoyl-CoA + L-carnitine → CoA + heptadecenoylcarnitine(7) | cytosol | 2.3.1.21 | CPT1A or CPT1C or CPT1B | - Closed in the default model.
MAR02651 | 9-heptadecenoyl-CoA + L-carnitine → CoA + heptadecenoylcarnitine(8) | cytosol | 2.3.1.21 | CPT1A or CPT1C or CPT1B | - Closed in the default model.
MAR02654 | CoA + stearoylcarnitine ⇌ L-carnitine + stearoyl-CoA | cytosol | 2.3.1.21 | CPT1A or CPT1C or CPT1B | -
MAR02657 | (13Z)-octadecenoyl-CoA + L-carnitine ⇌ CoA + octadecenoylcarnitine(5) | cytosol | 2.3.1.21 | CPT1A or CPT1C or CPT1B | -
MAR02666 | (9E)-octadecenoyl-CoA + L-carnitine → (9E)-octadecenoylcarnitine + CoA | cytosol | 2.3.1.21 | CPT1A or CPT1C or CPT1B | - Closed in the default model.
MAR02669 | (7Z)-octadecenoyl-CoA + L-carnitine → CoA + octadecenoylcarnitine(11) | cytosol | 2.3.1.21 | CPT1A or CPT1C or CPT1B | - Closed in the default model.
MAR02672 | (6Z,9Z)-octadecadienoyl-CoA + L-carnitine → (6Z,9Z)-octadecadienoylcarnitine + CoA | cytosol | 2.3.1.21 | CPT1A or CPT1C or CPT1B | - Closed in the default model.
MAR02678 | CoA + eicosanoylcarnitine ⇌ eicosanoyl-CoA + L-carnitine | cytosol | 2.3.1.21 | CPT1A or CPT1C or CPT1B | -
MAR02681 | (13Z)-eicosenoyl-CoA + L-carnitine ⇌ CoA + eicosenoylcarnitine(7) | cytosol | 2.3.1.21 | CPT1A or CPT1C or CPT1B | -
MAR02684 | (11Z)-eicosenoyl-CoA + L-carnitine → CoA + eicosenoylcarnitine(9) | cytosol | 2.3.1.21 | CPT1A or CPT1C or CPT1B | - Closed in the default model.
MAR02687 | 9-eicosenoyl-CoA + L-carnitine → CoA + eicosenoylcarnitine(11) | cytosol | 2.3.1.21 | CPT1A or CPT1C or CPT1B | - Closed in the default model.
MAR02690 | (8Z,11Z)-eicosadienoyl-CoA + L-carnitine → (8Z,11Z)-eicosadienoylcarnitine + CoA | cytosol | 2.3.1.21 | CPT1A or CPT1C or CPT1B | - Closed in the default model.
MAR02693 | (5Z,8Z,11Z)-eicosatrienoyl-CoA + L-carnitine → (5Z,8Z,11Z)-eicosatrienoylcarnitine + CoA | cytosol | 2.3.1.21 | CPT1A or CPT1C or CPT1B | - Closed in the default model.
MAR02699 | CoA + heneicosanoylcarnitine ⇌ heneicosanoyl-CoA + L-carnitine | cytosol | 2.3.1.21 | CPT1A or CPT1C or CPT1B | -
MAR02702 | CoA + docosanoylcarnitine ⇌ docosanoyl-CoA + L-carnitine | cytosol | 2.3.1.21 | CPT1A or CPT1C or CPT1B | -
MAR02705 | (13Z)-docosenoyl-CoA + L-carnitine ⇌ CoA + docosenoylcarnitine | cytosol | 2.3.1.21 | CPT1A or CPT1C or CPT1B | -
MAR02708 | (11Z)-docosenoyl-CoA + L-carnitine → CoA + docosenoylcarnitine(11) | cytosol | 2.3.1.21 | CPT1A or CPT1C or CPT1B | - Closed in the default model.
MAR02711 | CoA + octadecatrienoylcarnitine ⇌ L-carnitine + linolenoyl-CoA | cytosol | 2.3.1.21 | CPT1A or CPT1C or CPT1B | -
MAR02714 | (6Z,9Z,12Z,15Z)-octadecatetraenoyl-CoA + L-carnitine → (6Z,9Z,12Z,15Z)-octadecatetraenoylcarnitine + CoA | cytosol | 2.3.1.21 | CPT1A or CPT1C or CPT1B | - Closed in the default model.
MAR02717 | (8Z,11Z,14Z,17Z)-eicosatetraenoyl-CoA + L-carnitine ⇌ (8Z,11Z,14Z,17Z)-eicosatetraenoylcarnitine + CoA | cytosol | 2.3.1.21 | CPT1A or CPT1C or CPT1B | -
MAR02720 | (5Z,8Z,11Z,14Z,17Z)-eicosapentaenoyl-CoA + L-carnitine ⇌ (5Z,8Z,11Z,14Z,17Z)-eicosapentaenoylcarnitine + CoA | cytosol | 2.3.1.21 | CPT1A or CPT1C or CPT1B | -
MAR02726 | (7Z,10Z,13Z,16Z,19Z)-docosapentaenoyl-CoA + L-carnitine → (7Z,10Z,13Z,16Z,19Z)-docosapentaenoylcarnitine + CoA | cytosol | 2.3.1.21 | CPT1A or CPT1C or CPT1B | - Closed in the default model.
MAR02730 | (4Z,7Z,10Z,13Z,16Z,19Z)-docosahexaenoyl-CoA + L-carnitine ⇌ CoA + docosahexaenoylcarnitine | cytosol | 2.3.1.21 | CPT1A or CPT1C or CPT1B | -
MAR02733 | (11Z,14Z,17Z)-eicosatrienoyl-CoA + L-carnitine → (11Z,14Z,17Z)-eicosatrienoylcarnitine + CoA | cytosol | 2.3.1.21 | CPT1A or CPT1C or CPT1B | - Closed in the default model.
MAR02736 | 13,16,19-docosatrienoyl-CoA + L-carnitine → 13,16,19-docosatrienoylcarnitine + CoA | cytosol | 2.3.1.21 | CPT1A or CPT1C or CPT1B | - Closed in the default model.
MAR02739 | 10,13,16,19-docosatetraenoyl-CoA + L-carnitine → 10,13,16,19-docosatetraenoylcarnitine + CoA | cytosol | 2.3.1.21 | CPT1A or CPT1C or CPT1B | - Closed in the default model.
MAR02742 | CoA + linoleic-carnitine ⇌ L-carnitine + linoleoyl-CoA | cytosol | 2.3.1.21 | CPT1A or CPT1C or CPT1B | 1735445, 1988962, 2355017, 6361812, 7892212
MAR02746 | CoA + gamma-linolenoylcarnitine ⇌ gamma-linolenoyl-CoA + L-carnitine | cytosol | 2.3.1.21 | CPT1A or CPT1C or CPT1B | -
MAR02752 | CoA + eicosatrienoylcarnitine ⇌ dihomo-gamma-linolenoyl-CoA + L-carnitine | cytosol | 2.3.1.21 | CPT1A or CPT1C or CPT1B | -
MAR02759 | (7Z,10Z,13Z,16Z)-docosatetraenoyl-CoA + L-carnitine ⇌ CoA + ocosatetraenoylcarnitine | cytosol | 2.3.1.21 | CPT1A or CPT1C or CPT1B | -
MAR02762 | (4Z,7Z,10Z,13Z,16Z)-docosapentaenoyl-CoA + L-carnitine ⇌ (4Z,7Z,10Z,13Z,16Z)-docosapentaenoylcarnitine + CoA | cytosol | 2.3.1.21 | CPT1A or CPT1C or CPT1B | -
MAR02768 | (11Z,14Z)-eicosadienoyl-CoA + L-carnitine → CoA + eicosadienoylcarnitine | cytosol | 2.3.1.21 | CPT1A or CPT1C or CPT1B | - Closed in the default model.
MAR02771 | (13Z,16Z)-docosadienoyl-CoA + L-carnitine → (13Z,16Z)-docosadienoylcarnitine + CoA + H+ | cytosol | 2.3.1.21 | CPT1A or CPT1C or CPT1B | - Closed in the default model.
MAR02774 | 10,13,16-docosatrienoyl-CoA + L-carnitine → 10,13,16-docosatrienoylcarnitine + CoA | cytosol | 2.3.1.21 | CPT1A or CPT1C or CPT1B | - Closed in the default model.
MAR02877 | 12,15,18,21-tetracosatetraenoyl-CoA + L-carnitine → 12,15,18,21-tetracosatetraenoylcarnitine + CoA | cytosol | 2.3.1.21 | CPT1A or CPT1C or CPT1B | - Closed in the default model.
MAR03032 | CoA + L-octanoylcarnitine ⇌ L-carnitine + octanoyl-CoA | cytosol | 2.3.1.21 | CPT1A or CPT1C or CPT1B | 1735445, 1988962, 2355017, 6361812, 7892212
MAR03521 | 4(R),8-dimethyl-nonanoyl-CoA + L-carnitine ⇌ 4,8-dimethylnonanoylcarnitine + CoA | cytosol | - | - | -
MAR02599 | CoA + malonyl-carnitin → L-carnitine + malonyl-CoA | cytosol | 2.3.1.21 | CPT1A or CPT1C or CPT1B | 1735445, 1988962, 2355017, 6361812, 7892212 Closed in the default model.
MAR02605 | CoA + tridecanoylcarnitine → L-carnitine + tridecanoyl-CoA | cytosol | 2.3.1.21 | CPT1A or CPT1C or CPT1B | - Closed in the default model.
MAR02608 | CoA + tetradecanoylcarnitine → L-carnitine + myristoyl-CoA | cytosol | 2.3.1.21 | CPT1A or CPT1C or CPT1B | - Closed in the default model.
MAR02636 | CoA + palmitoleoyl-carnitine → L-carnitine + palmitoleoyl-CoA | cytosol | 2.3.1.21 | CPT1A or CPT1C or CPT1B | 1735445, 1988962, 2355017, 6361812, 7892212 Closed in the default model.
MAR02660 | CoA + octadecenoylcarnitine(7) → cis-vaccenoyl-CoA + L-carnitine | cytosol | 2.3.1.21 | CPT1A or CPT1C or CPT1B | - Closed in the default model.
MAR02663 | CoA + L-oleoylcarnitine → L-carnitine + oleoyl-CoA | cytosol | 2.3.1.21 | CPT1A or CPT1C or CPT1B | 1735445, 1988962, 2355017, 6361812, 7892212 Closed in the default model.
MAR02675 | CoA + nonadecanoylcarnitine → L-carnitine + nonadecanoyl-CoA | cytosol | 2.3.1.21 | CPT1A or CPT1C or CPT1B | - Closed in the default model.
MAR02755 | arachidonyl-carnitine + CoA → arachidonyl-CoA + L-carnitine | cytosol | 2.3.1.21 | CPT1A or CPT1C or CPT1B | 1735445, 1988962, 2355017, 6361812, 7892212 Closed in the default model.

Genes: CPT1A, CPT1C, CPT1B